One subsystem of AGORA2 Bacillus atrophaeus Detrick 2, a genome-scale metabolic model of Bacillus atrophaeus Detrick 2, version 2.01: 14 reactions and 31 genes.

reaction | equation | compartment | EC | gene rule | PMID
2-Hydroxybutyrate:NAD+ Oxidoreductase | 2-Hydroxybutyrate + NAD+ ⇌ 2-Oxobutanoate + H+ + NADH | cytosol | 1.1.1.27 | WP_003328025.1 or BATRDET2_RS16115 | -
Acetoacetyl Coenzyme A:Acetate Coa-Transferase | Acetoacetate + ATP + CoA → Acetoacetyl-CoA + AMP + Diphosphate | cytosol | 6.2.1.16 | (BATRDET2_RS06045 or BATRDET2_RS02875 or WP_003325178.1 or BATRDET2_RS02865 or BATRDET2_RS03530 or BATRDET2_RS02205 or BATRDET2_RS12465 or WP_003327720.1 or BATRDET2_RS06515) and unknown gene | -
ATP:branched-chain-fatty-acid 1-phosphotransferase | ATP + H+ + Isobutyrate, 2-Methylpropanoate ⇌ 2-Methylpropanoyl phosphate + ADP | cytosol | - | AAHT65_RS09070 [WP_004430267.1] or WP_003328885.1 | -
2-methylcitrate dehydratase | 2-methylcitrate(3-) → (Z)-but-2-ene-1,2,3-tricarboxylate + H2O | cytosol | 4.2.1.79 | WP_003325495.1 or BATRDET2_RS13850 | -
2-Methylisocitrate Dehydratase | (Z)-but-2-ene-1,2,3-tricarboxylate + H2O ⇌ (2S,3R)-3-hydroxybutane-1,2,3-tricarboxylate | cytosol | 4.2.1.99 | BATRDET2_RS12335 | -
methylisocitrate lyase | (2S,3R)-3-hydroxybutane-1,2,3-tricarboxylate ⇌ Pyruvate + Succinate | cytosol | 4.1.3.30 | WP_003325496.1 or BATRDET2_RS13855 | -
Malonyl CoA pyruvate carboxytransferase | Malonyl-CoA + Pyruvate ⇌ Acetyl-CoA + Oxaloacetate | cytosol | - | WP_003329023.1 or BATRDET2_RS17635 | -
S 2 Methyl 3 oxopropanoyl CoA pyruvate carboxyltransferase | (S)-methylmalonyl-CoA(5-) + Pyruvate ⇌ Oxaloacetate + Propanoyl-CoA | cytosol | - | BATRDET2_RS17635 or WP_003329023.1 | -
Phosphate acetyltransferase | phosphate + Propanoyl-CoA → CoA + Propanoyl phosphate | cytosol | 2.3.1.8 | pta [WP_003326463.1] or BATRDET2_RS07575 | -
Propionate kinase | ADP + Propanoyl phosphate ⇌ ATP + Propionate | cytosol | 2.7.2.1 | AAHT65_RS00305 [WP_003325085.1] or BATRDET2_RS13340 | -
Acetate Coenzyme A Ligase (ADP-Forming) | ATP + CoA + Propionate → ADP + phosphate + Propanoyl-CoA | cytosol | 6.2.1.13 | unknown gene and BATRDET2_RS13170 | -
methylmalonyl-CoA epimerase | (R)-methylmalonyl-CoA(5-) ⇌ (S)-methylmalonyl-CoA(5-) | cytosol | 5.1.99.1 | WP_003326273.1 or WP_003325516.1 or BATRDET2_RS13945 | -
(S)-Methylmalonyl-CoA hydrolase | H2O + (S)-methylmalonyl-CoA(5-) ⇌ Methylmalonate + CoA + H+ | cytosol | - | BATRDET2_RS02580 | -
3-Oxopropanoate:NADP+ oxidoreductase (decarboxylating, CoA-acetylating) | CoA + 3-oxopropanoate + NADP+ ⇌ H+ + Malonyl-CoA + NADPH | cytosol | - | BATRDET2_RS15450 or WP_003328886.1 | -

Subsystem: Propanoate metabolism